Sulfur cycle - Megamonas funiformis
KEGG pathway mfun01320
Organism: Megamonas funiformis (Prokaryotes > Bacteria > other Bacillota > Megamonas)
Genes are placed on KEGG's reference pathway by orthology. The organism may not use every step.
Class: Pathway map

Sulfur is one of the six most common chemical elements CHNOPS that constitute living organisms. This map shows a biogeochemical cycle of sulfur compounds and how different microorganisms are responsible for chemical transformations under different environments including atmospheric, hydrospheric and lithospheric environments. Details of chemical reactions and responsible enzymes are shown in map00920 for Sulfur metabolism. Here chemical transformations are represented by KEGG modules, including sulfur reduction from elemental sulfur to hydrogen sulfide by sulfur-reducing bacteria and archaea, sulfide oxidation from hydrogen sulfide to elemental sulfur by sulfur-oxidizing phototrophs, sulfur oxidataion from thiosulfate to sulfate by sulfur-oxidizing chemotrophs, dissimilatory sulfate reduction by sulfate-reducing bacteria and archaea, and assimilatory sulfate reduction by both prokaryotes and eukaryotes excluding animals.

Reactions:
  3'-Phosphoadenylyl sulfate => Sulfite. Thioredoxin + 3'-Phosphoadenylyl sulfate <=> Thioredoxin disulfide + Sulfite + Adenosine 3',5'-bisphosphate (R02021, EC 1.8.4.8). Catalysed by phosphoadenosine phosphosulfate reductase: GXM21_12180.
  Hydrogen sulfide => L-Cysteine. O-Acetyl-L-serine + Hydrogen sulfide <=> L-Cysteine + Acetate (R00897, EC 2.5.1.47). Catalysed by cysteine synthase: cysK (GXM21_02915).

Modules complete in this genome:
  Cysteine biosynthesis, serine => cysteine (M00021)
